Nitrogen metabolism in Shigella flexneri 2747 71
Subsystem of AGORA2 Shigella flexneri 2747 71, a genome-scale metabolic model of Shigella flexneri 2747 71, version 2.01. It holds 3 reactions and 2 genes.

1. nitric oxide dioxygenase (NODOx), EC 1.14.12.17
   NADH + 2 Nitric oxide + 2 O2 -> H+ + NAD+ + 2 Nitrate  (cytosol)
   Genes: 766157.3.3046_88.peg
   MetaNetX MNXR3849

2. nitric oxide dioxygenase (NODOy), EC 1.14.12.17
   NADPH + 2 Nitric oxide + 2 O2 -> H+ + NADP+ + 2 Nitrate  (cytosol)
   Genes: 766157.3.3046_88.peg
   MetaNetX MNXR3850

3. Ureidoglycolate hydrolase (UGLYCH), EC 3.5.3.19
   H2O + 2 H+ + (-)-Ureidoglycolate -> CO2 + glyoxylate + 2 Ammonium  (cytosol)
   Genes: SF274771_0527
   MetaNetX MNXR84388